Pseudomonas_E_iridis_S13_bc10__testmultiplegenomes_RAST_fbamodel_SEED_model (TheMEMOLab/SalmonMicrobialGenomeAtlas_SMGA): genome-scale metabolic model of an organism or community that the file does not name
File Pseudomonas_E_iridis_S13_bc10__testmultiplegenomes.RAST.fbamodel.sbml in the GitHub repository TheMEMOLab/SalmonMicrobialGenomeAtlas_SMGA.

The model has 1499 reactions, 1465 metabolites and 1267 genes. Metabolites by compartment: cytosol_0 1189, extracellular_0 276.
The model file names no subsystems; reactions are grouped by the subsystem or pathway that their identifiers have in BiGG, VMH, KEGG or MetaCyc, so a group may be only a fragment of its pathway.

Subsystems (reactions, genes):
- Reactions with no subsystem: 346, 268
- Transport: 177, 273
- Exchange and demand reactions: 140, 0
- Purine metabolism: 72, 70
- Pyrimidine metabolism: 45, 36
- Porphyrin and chlorophyll metabolism: 37, 36
- Arginine and proline metabolism: 35, 60
- Fatty acid biosynthesis: 35, 25
- Glycine, serine and threonine metabolism: 31, 61
- Cysteine and methionine metabolism: 25, 34
- Phenylalanine, tyrosine and tryptophan biosynthesis: 22, 23
- Pentose phosphate pathway: 21, 21
- Alanine, aspartate and glutamate metabolism: 20, 53
- Valine, leucine and isoleucine degradation: 19, 22
- Glycolysis / Gluconeogenesis: 18, 29
- Lipopolysaccharide biosynthesis: 18, 19
- Nicotinate and nicotinamide metabolism: 16, 18
- Histidine metabolism: 16, 22
- Ubiquinone and other terpenoid-quinone biosynthesis: 15, 20
- Glyoxylate and dicarboxylate metabolism: 14, 23
- Fatty acid elongation: 14, 14
- Pantothenate and CoA biosynthesis: 14, 11
- Fatty Acid Degradation: 12, 28
- Folate biosynthesis: 12, 17
- Valine, leucine and isoleucine biosynthesis: 12, 10
- Lysine biosynthesis: 12, 11
- Citrate cycle (TCA cycle): 11, 14
- Vitamin B6 metabolism: 11, 9
- Pyruvate metabolism: 10, 11
- Amino sugar and nucleotide sugar metabolism: 10, 10
- Terpenoid backbone biosynthesis: 10, 6
- Riboflavin metabolism: 9, 8
- Thiamine metabolism: 9, 6
- Fructose and mannose metabolism: 8, 11
- Lysine degradation: 8, 7
- One carbon pool by folate: 8, 10
- Starch and sucrose metabolism: 8, 7
- biotin biosynthesis I: 8, 11
- Phenylalanine metabolism: 7, 24
- Propanoate metabolism: 7, 11
- Peptidoglycan biosynthesis: 7, 6
- Glycerophospholipid metabolism: 6, 6
- Streptomycin biosynthesis: 6, 10
- Glutathione metabolism: 6, 12
- Benzoate degradation: 6, 13
- Ascorbate and aldarate metabolism: 6, 5
- Biotin metabolism: 6, 5
- Galactose metabolism: 6, 9
- Nitrogen metabolism: 5, 7
- Methane metabolism: 5, 4
- Pentose and glucuronate interconversions: 5, 8
- molybdenum cofactor biosynthesis: 5, 7
- Sulfur metabolism: 4, 11
- beta-Alanine metabolism: 4, 8
- superpathway of chorismate metabolism: 4, 6
- Glycerolipid metabolism: 3, 9
- Tryptophan metabolism: 3, 3
- D-Glutamine and D-glutamate metabolism: 3, 3
- adenosylcobalamin biosynthesis II (aerobic): 3, 3
- Synthesis and degradation of ketone bodies: 3, 4
- glycerol-3-phosphate to cytochrome bo oxidase electron transfer: 2, 2
- Carbon fixation in photosynthetic organisms: 2, 2
- Carbon fixation pathways in prokaryotes: 2, 3
- aerobic respiration I (cytochrome c): 2, 11
- Caprolactam degradation: 2, 3
- Lipid A-core biosynthesis (E. coli K-12): 2, 2
- Inositol phosphate metabolism: 2, 1
- Tyrosine metabolism: 2, 3
- Phosphonate and phosphinate metabolism: 2, 2
- Aminobenzoate degradation: 2, 5
- Lipoic acid metabolism: 2, 1
- D-Alanine metabolism: 2, 3
- long-chain fatty acid activation: 2, 5
- thiazole biosynthesis II (aerobic bacteria): 2, 3
- bis(guanylyl molybdenum cofactor) biosynthesis: 2, 1
- S-methyl-5'-thioadenosine degradation III: 2, 2
- (aminomethyl)phosphonate degradation: 1, 1
- glycerol degradation I: 1, 1
- superoxide radicals degradation: 1, 3
- TCA cycle VII (acetate-producers): 1, 2
- Taurine and hypotaurine metabolism: 1, 1
- ATP biosynthesis: 1, 9
- superpathway of methylglyoxal degradation: 1, 1
- pentose phosphate pathway (oxidative branch) I: 1, 2
- methanogenesis from H2 and CO2: 1, 1
- Biosynthesis of siderophore group nonribosomal peptides: 1, 7
- homospermidine biosynthesis: 1, 1
- superpathway of (Kdo)2-lipid A biosynthesis: 1, 1
- Tropane, piperidine and pyridine alkaloid biosynthesis: 1, 1
- sporopollenin precursors biosynthesis: 1, 1
- Cyanoamino acid metabolism: 1, 2
- L-lysine biosynthesis I: 1, 1
- superpathway of phospholipid biosynthesis I (bacteria): 1, 1
- choline-O-sulfate degradation: 1, 1
- Butirosin and neomycin biosynthesis: 1, 1
- Chloroalkane and chloroalkene degradation: 1, 1
- rubber biosynthesis: 1, 1
- glycerol degradation V: 1, 3
- formaldehyde oxidation II (glutathione-dependent): 1, 1
- heterolactic fermentation: 1, 1
- Geraniol degradation: 1, 1
- Butanoate metabolism: 1, 7
- L-carnitine degradation II: 1, 1
- Biosynthesis of unsaturated fatty acids: 1, 1
- enterobacterial common antigen biosynthesis: 1, 1
- Selenocompound metabolism: 1, 1
- ketogluconate metabolism: 1, 1
- Styrene degradation: 1, 2
- superpathway of histidine, purine, and pyrimidine biosynthesis: 1, 1
- 9-decynoate biosynthesis: 1, 4
- superpathway of purine nucleotides de novo biosynthesis II: 1, 1
- thiamine diphosphate biosynthesis I (E. coli): 1, 1
- L-lysine degradation VII: 1, 0
- cytidylyl molybdenum cofactor biosynthesis: 1, 1
- prenylated FMNH2 biosynthesis: 1, 2
- biotin biosynthesis II: 1, 1
- guanylyl molybdenum cofactor biosynthesis: 1, 1
- pyruvate fermentation to acetate and lactate I: 1, 3
- arsenic detoxification (yeast): 1, 1
- methylerythritol phosphate pathway I: 1, 1
- cyanophycin metabolism: 1, 1
- lipoate biosynthesis and incorporation III (Bacillus): 1, 1
- pyoverdine I biosynthesis: 1, 1
- glycogen degradation I: 1, 1
- iron reduction and absorption: 1, 0

Biomass reaction GramNegativeBiomass auto biomass: 0.135407 GTP + 0.00280616 FMN + 0.184355 L-Proline + 0.427934 L-Alanine + 0.00280616 Co2+ + 0.0311453 Phosphatidylglycerol dioctadecanoyl + 0.00280616 10-Formyltetrahydrofolate + 0.00280616 UDP-N-acetylglucosamine + 0.00280616 GSH + 0.00280616 FAD + 0.00280616 Cu2+ + RNA transcription + 0.00280616 5-Methyltetrahydrofolate + 0.00280616 BIOT + 0.00280616 Fe2+ + 0.00280616 Siroheme + 0.375389 L-Leucine + 0.241799 L-Isoleucine + 0.50987 Glycine + 0.00280616 NAD + 0.00280616 Riboflavin + 0.219088 L-Glutamate + DNA replication + 0.120677 L-Tyrosine + 0.00280616 Sulfate + 0.00280616 Mg + 0.00280616 Calomide + 0.00280616 Putrescine + 0.0131998 TTP + 0.0188386 dGTP + 0.0188386 dCTP + 0.00280616 Ubiquinone-8 + 0.285438 L-Lysine + 0.00280616 Tetrahydrofolate + 35.5403 H2O + 0.00280616 ACP + Protein biosynthesis + 0.00280616 Spermidine + 0.200831 L-Aspartate + 0.0761465 L-Cysteine + 0.00280616 Heme + 0.00280616 S-Adenosyl-L-methionine + 0.0250106 Bactoprenyl diphosphate + 0.00280616 K+ + 0.211073 L-Threonine + 0.0841036 CTP + 0.00280616 Cl- + 0.0908319 UTP + 0.0131998 dATP + 0.0311453 phosphatidylethanolamine dioctadecanoyl + 0.00280616 Pyridoxal phosphate + 0.246697 L-Arginine + 0.00280616 2-Demethylmenaquinone 8 + 0.00280616 Zn2+ + 0.0250106 Peptidoglycan polymer (n subunits) + 40.1102 ATP + 0.00280616 Mn2+ + 0.200831 L-Asparagine + 0.219088 L-Glutamine + 0.0311453 Stearoylcardiolipin (B. subtilis) + 0.127801 L-Methionine + 0.0792636 L-Histidine + 0.154519 L-Phenylalanine + 0.00280616 Menaquinone 8 + 0.00280616 fe3 + 0.00280616 NADP + 0.0472019 L-Tryptophan + 0.00280616 TPP + 0.179456 L-Serine + 0.352233 L-Valine + 0.00280616 Ca2+ + 0.00280616 CoA + 0.0250106 core oligosaccharide lipid A => 0.0250106 Peptidoglycan polymer (n-1 subunits) + 39.9972 Phosphate + 40 ADP + Biomass + 0.00280616 Dimethylbenzimidazole + 40 H+ + 0.484595 PPi + 0.00280616 Cobinamide + 0.00280616 apo-ACP